SRR9220463.asm1 (Gibbons-Lab/2021_microbiome_course_data): Alternate Carbon and Nitrogen source, Nucleotide Metabolism
Organism: an organism or community that the file does not name
5 reactions and 2 genes.
The model file names no subsystems; reactions are grouped by the subsystem or pathway that their identifiers have in BiGG, VMH, KEGG or MetaCyc, so a group may be only a fragment of its pathway.

1. Beta ureidopropionase
   3-Ureidoisobutyrate + H2O + 2 H+ → L-3-Amino-isobutanoate + CO2 + Ammonium  (cytosol)

2. Urate oxidase, EC 1.7.3.3
   H2O + O2 + Urate → 5-Hydroxyisourate + Hydrogen peroxide + H+  (cytosol)
   Genes: k141_135_5

3. Hydroxyisourate hydrolase, EC 3.5.2.17
   5-Hydroxyisourate + H2O ⇌ 5-Hydroxy-2-oxo-4-ureido-2,5-dihydro-1H-imidazole-5-carboxylate  (cytosol)
   Genes: k141_258_351

4. 2 oxo 4 hydroxy 4 carboxy 5 ureidoimidazoline decarboxylase  alltn R producing
   5-Hydroxy-2-oxo-4-ureido-2,5-dihydro-1H-imidazole-5-carboxylate + H+ → Allantoin + CO2  (cytosol)
   Genes: none (spontaneous)

5. Allantoin racemase
   Allantoin (alltn__R_c) ⇌ Allantoin (alltn_c)  (cytosol)

Genes: k141_258_351, k141_135_5